Peptidoglycan Metabolism in Lactiplantibacillus plantarum WCFS1
Subsystem of conversion (BioSystemsUM/merlinv4_paper), a genome-scale metabolic model of Lactiplantibacillus plantarum WCFS1. It holds 4 reactions and 4 genes.
The model file names no subsystems; reactions are grouped by the subsystem or pathway that their identifiers have in BiGG, VMH, KEGG or MetaCyc, so a group may be only a fragment of its pathway.

1. ATPC10H12N5O13P3+UDP-N-acetylmuramoyl-L-alanyl-D-glutamate+L-Lysine=>UDP-N-acetylmuramoyl-L-alanyl-D-glutamyl-L-lysine+H++Phosphate+ADPC10H12N5O10P2, EC 6.3.2.7
   ATP C10H12N5O13P3_C10H12N5O13P3 + L-Lysine_C6H15N2O2 + UDP-N-acetylmuramoyl-L-alanyl-D-glutamate_C28H39N5O23P2 -> Phosphate_HO4P + ADP C10H12N5O10P2_C10H12N5O10P2 + 2 H+_H + UDP-N-acetylmuramoyl-L-alanyl-D-glutamyl-L-lysine_C34H51N7O24P2  (3)
   Genes: lp_2380

2. UDP-N-acetylmuramoyl-L-alanyl-D-glutamyl-L-lysine+ATPC10H12N5O13P3+D-Alanyl-D-alanine=>UDP-N-acetylmuramoyl-L-alanyl-D-glutamyl-L-lysyl-D-alanyl-D-alanine+Phosphate+ADPC10H12N5O10P2, EC 6.3.2.10
   ATP C10H12N5O13P3_C10H12N5O13P3 + D-Alanyl-D-alanine_C6H12N2O3 + UDP-N-acetylmuramoyl-L-alanyl-D-glutamyl-L-lysine_C34H51N7O24P2 -> Phosphate_HO4P + ADP C10H12N5O10P2_C10H12N5O10P2 + UDP-N-acetylmuramoyl-L-alanyl-D-glutamyl-L-lysyl-D-alanyl-D-alanine_C40H62N9O26P2  (3)
   Genes: lp_0518

3. UDP-N-acetylmuramoyl-L-alanyl-D-glutamyl-L-lysyl-D-alanyl-D-alanine+Undecaprenylphosphate=>Undecaprenyl-diphospho-N-acetylmuramoyl-L-alanyl-D-glutamyl-L-lysyl-D-alanyl-D-alanine+UMPC9H11N2O9P, EC 2.7.8.13
   UDP-N-acetylmuramoyl-L-alanyl-D-glutamyl-L-lysyl-D-alanyl-D-alanine_C40H62N9O26P2 + Undecaprenyl phosphate_C55H89O4P -> UMP C9H11N2O9P_C9H11N2O9P + Undecaprenyl-diphospho-N-acetylmuramoyl-L-alanyl-D-glutamyl-L-lysyl-D-alanyl-D-alanine_C86H140N7O21P2  (3)
   Genes: lp_2199

4. Undecaprenyl-diphospho-N-acetylmuramoyl-L-alanyl-D-glutamyl-L-lysyl-D-alanyl-D-alanine+UDP-N-acetyl-D-glucosamine=>H++Undecaprenyl-diphospho-N-acetylmuramoyl-(N-acetylglucosamine)-L-alanyl-D-glutamyl-L-lysyl-D-alanyl-D-alanine+UDPC9H11N2O12P2, EC 2.4.1.227
   UDP-N-acetyl-D-glucosamine_C17H25N3O17P2 + Undecaprenyl-diphospho-N-acetylmuramoyl-L-alanyl-D-glutamyl-L-lysyl-D-alanyl-D-alanine_C86H140N7O21P2 -> Undecaprenyl-diphospho-N-acetylmuramoyl-(N-acetylglucosamine)-L-alanyl-D-glutamyl-L-lysyl-D-alanyl-D-alanine_C94H153N8O26P2 + UDP C9H11N2O12P2_C9H11N2O12P2 + H+_H  (3)
   Genes: lp_2196

Genes: lp_2199, lp_2196, lp_0518, lp_2380